One subsystem of Path2Models BMID000000141835, a genome-scale metabolic model of Gallibacterium anatis (strain UMN179): 24 reactions and 38 genes.
The model assigns no subsystems; reactions are grouped by the KEGG pathway of their KEGG reaction, so a group may be only a fragment of its pathway. Arrows are two-way because the pipeline did not curate directions.

1. D-fructose-1,6-bisphosphate D-glyceraldehyde-3-phosphate-lyase (glycerone-phosphate-forming), EC 4.1.2.13
   D-fructofuranose 1,6-bisphosphate(4-) <=> D-glyceraldehyde 3-phosphate + glycerone phosphate  (intracellular)
   Genes: UMN179_01128 or MetaCyc_GHKG_645_MONOMER or MetaCyc_GHKG_1166_MONOMER

2. D-glyceraldehyde-3-phosphate aldose-ketose-isomerase, EC 5.3.1.1
   glycerone phosphate <=> D-glyceraldehyde 3-phosphate  (intracellular)
   Genes: UMN179_00679 or MetaCyc_GHKG_700_MONOMER

3. D-Fructose 1-phosphate D-glyceraldehyde-3-phosphate-lyase, EC 4.1.2.13
   D-glyceraldehyde + glycerone phosphate <=> D-fructofuranose 1-phosphate(2-)  (intracellular)
   Genes: UMN179_01128 or MetaCyc_GHKG_645_MONOMER or MetaCyc_GHKG_1166_MONOMER

4. Protein-N(pai)-phosphohistidine:sugar N(pai)-phosphotransferase, EC 2.7.1.69
   2 H(+) + Protein histidine + D-fructofuranose 1-phosphate(2-) <=> beta-D-fructofuranose + Protein N(pi)-phospho-L-histidine  (intracellular)
   Genes: UMN179_00796 or UMN179_00798

5. Protein-N(pai)-phosphohistidine:sugar N(pai)-phosphotransferase, EC 2.7.1.69
   2 H(+) + Protein histidine + D-sorbitol-6-phosphate <=> D-mannitol + Protein N(pi)-phospho-L-histidine  (intracellular)
   Genes: UMN179_00904

6. Protein-N(pai)-phosphohistidine:sugar N(pai)-phosphotransferase, EC 2.7.1.69
   2 H(+) + D-mannopyranose 6-phosphate(2-) + Protein histidine <=> D-mannopyranose + Protein N(pi)-phospho-L-histidine  (intracellular)
   Genes: UMN179_00756 or UMN179_00757 or UMN179_00758

7. Protein-N(pai)-phosphohistidine:sugar N(pai)-phosphotransferase, EC 2.7.1.69
   2 H(+) + D-glucitol 6-phosphate + Protein histidine <=> D-glucitol + Protein N(pi)-phospho-L-histidine  (intracellular)
   Genes: UMN179_01544 or UMN179_01545 or UMN179_01546

8. ATP:D-mannose 6-phosphotransferase, EC 2.7.1.1, 2.7.1.7
   H(+) + D-mannopyranose 6-phosphate(2-) + ADP <=> D-mannopyranose + ATP  (intracellular)
   Genes: UMN179_00756 or UMN179_00757 or UMN179_00758

9. alpha-D-Glucose aldose-ketose-isomerase, EC 5.3.1.5
   alpha-D-glucose <=> beta-D-fructofuranose  (intracellular)
   Genes: UMN179_00562

10. ATP:D-fructose 6-phosphotransferase, EC 2.7.1.1, 2.7.1.4
   H(+) + ADP + beta-D-fructofuranose 6-phosphate(2-) <=> beta-D-fructofuranose + ATP  (intracellular)
   Genes: UMN179_01100 or MetaCyc_GHKG_962_MONOMER

11. ATP:D-fructose 1-phosphotransferase, EC 2.7.1.3
   H(+) + ADP + D-fructofuranose 1-phosphate(2-) <=> beta-D-fructofuranose + ATP  (intracellular)
   Genes: UMN179_00796 or UMN179_00798

12. ATP:D-fructose-1-phosphate 6-phosphotransferase, EC 2.7.1.56
   H(+) + D-fructofuranose 1,6-bisphosphate(4-) + ADP <=> ATP + D-fructofuranose 1-phosphate(2-)  (intracellular)
   Genes: UMN179_00797 or MetaCyc_GHKG_822_MONOMER

13. L-Fuculose-1-phosphate lactaldehyde-lyase, EC 4.1.2.17
   (S)-lactaldehyde + glycerone phosphate <=> L-fuculose 1-phosphate(2-)  (intracellular)
   Genes: UMN179_01240 or MetaCyc_GHKG_1279_MONOMER

14. ATP:L-fuculose 1-phosphotransferase, EC 2.7.1.51
   H(+) + L-fuculose 1-phosphate(2-) + ADP <=> L-fuculose + ATP  (intracellular)
   Genes: UMN179_01238 or MetaCyc_GHKG_1277_MONOMER

15. L-fucose aldose-ketose-isomerase, EC 5.3.1.25, 5.3.1.3
   L-fuculose <=> L-fucose  (intracellular)
   Genes: UMN179_01237 or MetaCyc_GHKG_1276_MONOMER

16. ATP:D-fructose-6-phosphate 1-phosphotransferase, EC 2.7.1.11
   H(+) + D-fructofuranose 1,6-bisphosphate(4-) + ADP <=> ATP + beta-D-fructofuranose 6-phosphate(2-)  (intracellular)
   Genes: UMN179_02076 or UMN179_01376 or UMN179_02272 or MetaCyc_GHKG_2130_MONOMER

17. D-Fructose-1,6-bisphosphate 1-phosphohydrolase, EC 3.1.3.11
   H2O + D-fructofuranose 1,6-bisphosphate(4-) <=> beta-D-fructofuranose 6-phosphate(2-) + phosphate  (intracellular)
   Genes: UMN179_01376 or UMN179_02272 or UMN179_02076 or MetaCyc_GHKG_1426_MONOMER or MetaCyc_GHKG_2327_MONOMER

18. D-Mannitol-1-phosphate:NAD+ 5-oxidoreductase, EC 1.1.1.140, 1.1.1.17
   H(+) + NADH(2-) + beta-D-fructofuranose 6-phosphate(2-) <=> NAD(+) + D-sorbitol-6-phosphate  (intracellular)
   Genes: UMN179_00905 or MetaCyc_GHKG_1601_MONOMER

19. D-sorbitol-6-phosphate:NAD 2-oxidoreductase, EC 1.1.1.140
   H(+) + NADH(2-) + beta-D-fructofuranose 6-phosphate(2-) <=> D-glucitol 6-phosphate + NAD(+)  (intracellular)
   Genes: UMN179_01547

20. D-mannose-6-phosphate aldose-ketose-isomerase, EC 5.3.1.8
   beta-D-fructofuranose 6-phosphate(2-) <=> D-mannopyranose 6-phosphate(2-)  (intracellular)
   Genes: UMN179_00754 or MetaCyc_GHKG_775_MONOMER

21. D-mannose 6-phosphate 1,6-phosphomutase, EC 5.4.2.8
   alpha-D-mannose 1-phosphate(2-) <=> D-mannopyranose 6-phosphate(2-)  (intracellular)
   Genes: UMN179_01569 or MetaCyc_GHKG_1623_MONOMER

22. diphosphate:D-fructose-6-phosphate 1-phosphotransferase, EC 2.7.1.90
   H(+) + D-fructofuranose 1,6-bisphosphate(4-) + phosphate <=> diphosphate(3-) + beta-D-fructofuranose 6-phosphate(2-)  (intracellular)
   Genes: UMN179_01376 or UMN179_02076 or UMN179_02272 or MetaCyc_GHKG_2130_MONOMER

23. GTP:alpha-D-mannose-1-phosphate guanylyltransferase, EC 2.7.7.13
   H(+) + GTP + alpha-D-mannose 1-phosphate(2-) <=> diphosphate(3-) + GDP-alpha-D-mannose  (intracellular)

24. R02438
   L-rhamnofuranose <=> L-rhamnopyranose  (intracellular)

Subsystem: Fructose and mannose metabolism